One subsystem of AGORA2 Pseudomonas aeruginosa ATCC 14886, a genome-scale metabolic model of Pseudomonas aeruginosa ATCC 14886, version 2.01: 14 reactions and 37 genes.
Reactions are grouped by the subsystem they have in other AGORA2 strains.

1. Adenosine phosphosulfate reductase (Menaquinol), EC 1.8.4.8
   Menaquinol 8 + Phosphoadenosine phosphosulfate -> 2 H+ + Menaquinone 8 + adenosine 3,5-bismonophosphate(4-) + Sulfite  (cytoplasm)
   Genes: 1163392.3.3548_12.peg

2. AMP,sulfite:(FAD) oxidoreductase, EC 1.8.99.2
   AMP + FAD + 2 H+ + Sulfite <-> 5-adenylyl sulfate(2-) + FADH2  (cytoplasm)
   Genes: PABE171_RS16320 and PABE171_RS16325

3. sulfite reductase (NADPH2), EC 1.8.1.2
   5 H+ + 3 NADPH + Sulfite -> 3 H2O + Hydrogen sulfide + 3 NADP+  (cytoplasm)
   Genes: 1163392.3.3459_14.peg or 1163392.3.885_14.peg

4. Thiosulfate thiol sulfurtransferase
   2 Reduced glutathione + thiosulfate(2-) <-> Oxidized glutathione + Hydrogen sulfide + Sulfite  (cytoplasm)
   Genes: WP_003109345.1 or PABE171_RS20115 or PABE171_RS12910 or PABE171_RS01075

5. Thiosulfate Sulfurtransferase, EC 2.8.1.1
   hydrogen cyanide + thiosulfate(2-) <-> H+ + Sulfite + thiocyanate  (cytoplasm)
   Genes: PABE171_RS03260

6. thiol-containing-reductant:hydroperoxide oxidoreductase
   2 Aryl thiol + Hydroperoxide <-> H2O + alcohol + Oxidized thiol-containing reductant (R-S-S-R)  (cytoplasm)
   Genes: WP_003086262.1 or PABE171_RS26025 or WP_003083605.1

7. 2-mercaptoethanesulfonate,acetoacetate:NADP+ oxidoreductase
   Acetoacetate + Coenzyme M + NADP+ <-> CO2 + NADPH + 2-(2-Oxopropylthio)ethanesulfonate  (cytoplasm)
   Genes: WP_003122607.1 or WP_003122991.1

8. S-Methyl-3-phospho-1-thio-D-glycerate phosphohydrolase
   H2O + S-Methyl-3-phospho-1-thio-D-glycerate <-> H+ + S-Methyl-1-thio-D-glycerate + phosphate  (cytoplasm)
   Genes: WP_003099532.1 or PABE171_RS09885 or PABE171_RS03355 or WP_003111503.1

9. Sulfoacetaldehyde acetyltransferase, EC 2.3.3.15
   phosphate + Sulfoacetaldehyde -> Acetyl phosphate + H+ + Sulfite  (cytoplasm)
   Genes: PABE171_RS20205

10. Sulfate adenyltransferase, EC 2.7.7.4
   ATP + GTP + H2O + sulfate -> 5-adenylyl sulfate(2-) + GDP + phosphate + Diphosphate  (cytoplasm)
   Genes: PABE171_RS24110 and (PABE171_RS24115 or WP_003094311.1)

11. Taurine dioxygenase, EC 1.14.11.17
   2-Oxoglutarate + O2 + Taurine -> Aminoacetaldehyde + CO2 + H+ + Sulfite + Succinate  (cytoplasm)
   Genes: PABE171_RS16260 or PABE171_RS05835

12. FMN-dependent monooxygenase taurine
   Reduced FMN + O2 + Taurine -> Aminoacetaldehyde + FMN + H2O + H+ + Sulfite  (cytoplasm)
   Genes: WP_003091910.1 or WP_033868147.1 or PABE171_RS14960 or PABE171_RS16025 or PABE171_RS14950 or PABE171_RS08530

13. AMP,sulfite:thioredoxin-disulfide oxidoreductase(adenosine-5-phosphosulfate-forming), EC 1.8.4.10
   H2O + Phosphoadenosine phosphosulfate + Reduced thioredoxin -> AMP + 2 H+ + phosphate + Sulfite + Oxidized thioredoxin  (cytoplasm)
   Genes: PABE171_RS17795 and PABE171_RS17795

14. Thioredoxin reductase (EC 1.8.1.9)
   H+ + NADPH + Oxidized thioredoxin <-> NADP+ + Reduced thioredoxin  (cytoplasm)
   Genes: PABE171_RS14300 or PABE171_RS19840 or PABE171_RS14865 or WP_003093553.1 or PABE171_RS04100

Subsystem: Sulfur metabolism